Methane metabolism in Gardnerella vaginalis
Subsystem of 2702.332 (emmamglass/bacterialvaginosis_interactions), a genome-scale metabolic model of Gardnerella vaginalis. It holds 3 reactions and 3 genes.
The model file names no subsystems; reactions are grouped by the subsystem or pathway that their identifiers have in BiGG, VMH, KEGG or MetaCyc, so a group may be only a fragment of its pathway.
Identifiers like emt:CPZ25_004365 are KEGG genes, often of other species, which seem to stand in for this genome's matching genes.

- H4MPT + L-Serine <-> 5,10-Methylenetetrahydromethanopterin + H2O + Glycine in the cytosol. 5,10-methylenetetrahydromethanopterin:glycine hydroxymethyltransferase (EC 2.1.2.-, 2.1.2.1), encoded by emt:CPZ25_004365.
- CO2 + 3 H+ + Reducedferredoxin <-> CO + H2O + Oxidizedferredoxin in the cytosol. carbon-monoxide,water:ferredoxin oxidoreductase (EC 1.2.7.4), encoded by cthm:CFE_0172.
- Glycerone-phosphate + Glyceraldehyde3-phosphate <-> D-fructose-1,6-bisphosphate in the cytosol. Fructose-Bisphosphate Aldolase, Putative (EC 4.1.2.13), encoded by gva:HMPREF0424_0114.

Genes: emt:CPZ25_004365, cthm:CFE_0172, gva:HMPREF0424_0114